Alternate Carbon Metabolism in an organism or community that the file does not name
Subsystem of 23974 (SBRG/Pseudomonas_putida_GEMs), a genome-scale metabolic model of an organism or community that the file does not name. It holds 95 reactions and 124 genes.
The model file names no subsystems; reactions are grouped by the subsystem or pathway that their identifiers have in BiGG, VMH, KEGG or MetaCyc, so a group may be only a fragment of its pathway.

1. arabinose 5 phosphate isomerase, EC 5.3.1.13
   D-Ribulose 5-phosphate <-> D-Arabinose 5-phosphate  (cytosol)
   Genes: 12633_00987

2. adenosine hydrolase, EC 3.2.2.8
   Adenosine + H2O -> Adenine + D-Ribose  (cytosol)
   Genes: Nuh

3. ribokinase, EC 2.7.1.15
   ATP + D-Ribose -> ADP + H+ + Alpha-D-Ribose 5-phosphate  (cytosol)
   Genes: PP_2458
   MetaNetX MNXR103431

4. phosphopentomutase, EC 5.4.2.7
   Alpha-D-Ribose 1-phosphate <-> Alpha-D-Ribose 5-phosphate  (cytosol)
   Genes: PP_5288
   MetaNetX MNXR103115

5. alcohol dehydrogenase glycerol, EC 1.1.1.1
   D-Glyceraldehyde + H+ + Nicotinamide adenine dinucleotide - reduced <-> Glycerol + Nicotinamide adenine dinucleotide  (cytosol)
   Genes: PP_0545 or PP_2694 or PP_1616

6. glycerol kinase, EC 2.7.1.30
   ATP + Glycerol -> ADP + Glycerol 3-phosphate + H+  (cytosol)
   Genes: PP_1075
   MetaNetX MNXR115829

7. glycerol 3 phosphate dehydrogenase NADP, EC 1.1.1.94
   Glycerol 3-phosphate + Nicotinamide adenine dinucleotide phosphate <-> Dihydroxyacetone phosphate + H+ + Nicotinamide adenine dinucleotide phosphate - reduced  (cytosol)
   Genes: PP_4169

8. Tagatose-bisphosphate aldolase, EC 4.1.2.40
   D-Tagatose 1,6-biphosphate <-> Dihydroxyacetone phosphate + Glyceraldehyde 3-phosphate  (cytosol)
   Genes: None and None
   Rhea 22949, 22950; KEGG R01069; MetaNetX MNXR104798

9. L-fuculose 1-phosphate aldolase, EC 4.1.2.17
   L-Fuculose 1-phosphate <-> Dihydroxyacetone phosphate + L-Lactaldehyde  (cytosol)
   Genes: ygbL or fucA

10. lactaldehyde dehydrogenase, EC 1.2.1.21
   H2O + L-Lactaldehyde + Nicotinamide adenine dinucleotide -> 2 H+ + L-Lactate + Nicotinamide adenine dinucleotide - reduced  (cytosol)
   Genes: PP_0545 or PP_2694

11. Glycerol-3-phosphatase, EC 3.1.3.2, 3.1.3.21
   Glycerol 3-phosphate + H2O -> Glycerol + Phosphate  (cytosol)
   Genes: ybiV or umpH

12. aldehyde dehydrogenase phenylacetaldehyde NAD, EC 1.2.1.39
   H2O + Nicotinamide adenine dinucleotide + Phenylacetaldehyde -> 2 H+ + Nicotinamide adenine dinucleotide - reduced + Phenylacetic acid  (cytosol)
   Genes: PP_2680 or (PP_3463 and PP_3464 and PP_3465)

13. phenylacetate CoA ligase, EC 6.2.1.30
   ATP + Coenzyme A + Phenylacetic acid -> AMP + Phenylacetyl-CoA + Diphosphate  (cytosol)
   Genes: a23974_02651

14. ring 1 2 phenylacetyl CoA epoxidase NADPH
   H+ + Nicotinamide adenine dinucleotide phosphate - reduced + O2 + Phenylacetyl-CoA -> H2O + Nicotinamide adenine dinucleotide phosphate + Ring 1,2-epoxyphenylacetyl-CoA  (cytosol)
   Genes: a23974_02656 and a23974_02657 and a23974_02658 and a23974_02659 and a23974_02660
   MetaNetX MNXR102314

15. ring 1 2 epoxyphenylacetyl CoA isomerase oxepin CoA forming
   Ring 1,2-epoxyphenylacetyl-CoA <-> 2-oxepin-2(3H)-ylideneacetyl-CoA  (cytosol)
   Genes: paaG
   MetaNetX MNXR103993

16. oxepin CoA hydrolase 3 oxo 5 6 dehydrosuberyl CoA semialdehyde dehydrogenase NADP
   2-oxepin-2(3H)-ylideneacetyl-CoA + 2 H2O + Nicotinamide adenine dinucleotide phosphate -> 3-oxo-5,6-dehydrosuberyl-CoA + 2 H+ + Nicotinamide adenine dinucleotide phosphate - reduced  (cytosol)
   Genes: paaZ

17. 3 oxo 5 6 dehydrosuberyl CoA thiolase, EC 2.3.1.223
   3-oxo-5,6-dehydrosuberyl-CoA + Coenzyme A -> 2,3-dehydroadipyl-CoA + Acetyl-CoA  (cytosol)
   Genes: paaJ and paaI

18. 2 3 dehydroadipyl CoA hydratase, EC 4.2.1.17
   2,3-dehydroadipyl-CoA + H2O <-> (3S)-3-Hydroxyadipyl-CoA  (cytosol)
   Genes: paaF

19. 3 hydroxyadipyl CoA dehydrogenase NAD, EC 1.1.1.157, 1.1.1.35
   (3S)-3-Hydroxyadipyl-CoA + Nicotinamide adenine dinucleotide <-> H+ + Nicotinamide adenine dinucleotide - reduced + 3-Oxoadipyl-CoA  (cytosol)
   Genes: paaH

20. Acetyl-CoA:butyrate-CoA transferase, EC 2.8.3.8
   Acetyl-CoA + Butyrate (n-C4:0) -> Acetate + Butanoyl-CoA  (cytosol)
   Genes: atoA and atoD

21. aldehyde dehydrogenase propanal NADP
   H2O + Nicotinamide adenine dinucleotide phosphate + Propanal -> 2 H+ + Nicotinamide adenine dinucleotide phosphate - reduced + Propionate (n-C3:0)  (cytosol)
   MetaNetX MNXR95754

22. aldehyde dehydrogenase butanal NAD
   Butanal + H2O + Nicotinamide adenine dinucleotide -> Butyrate (n-C4:0) + 2 H+ + Nicotinamide adenine dinucleotide - reduced  (cytosol)
   MetaNetX MNXR95755

23. allantoate amidohydrolase, EC 3.5.3.9
   Allantoate + 2 H2O + 2 H+ -> CO2 + 2 Ammonium + (-)-Ureidoglycolate  (cytosol)
   Genes: PP_3530 or PP_4034

24. Arginine Deiminase, EC 3.5.3.6
   L-Arginine + H2O -> L-Citrulline + Ammonium  (cytosol)
   Genes: PP_1001

25. Cytidine hydrolase, EC 3.2.2.8
   Cytidine + H2O -> Cytosine + D-Ribose  (cytosol)
   Genes: Nuh

26. 2 dehydro 3 deoxygluconokinase, EC 2.7.1.45
   2-Dehydro-3-deoxy-D-gluconate + ATP -> 2-Dehydro-3-deoxy-D-gluconate 6-phosphate + ADP + H+  (cytosol)
   Genes: PP_3378

27. fructose 1 phosphate kinase, EC 2.7.1.56
   ATP + D-Fructose 1-phosphate -> ADP + D-Fructose 1,6-bisphosphate + H+  (cytosol)
   Genes: PP_0794

28. glycerol 2 phosphate phosphatase, EC 3.1.3.19
   Glycerol 2-phosphate + H2O -> Glycerol + Phosphate  (cytosol)
   Genes: PP_0838

29. galactarate dehydratase, EC 4.2.1.42
   D-Galactarate -> 5-Dehydro-4-deoxy-D-glucarate + H2O  (cytosol)
   Genes: PP_3601

30. gamma glutamyl gamma aminobutyric acid hydrolase, EC 3.5.1.94
   Gamma-glutamyl-gamma aminobutyric acid + H2O -> 4-Aminobutanoate + L-Glutamate  (cytosol)
   Genes: PP_3598 or PP_5298 or PP_2179 or PP_1842

31. gamma glutamyl putrescine synthase, EC 6.3.1.11
   ATP + L-Glutamate + Putrescine -> ADP + Gamma-glutamyl-putrescine + H+ + Phosphate  (cytosol)
   Genes: PP_3148 or PP_4399 or PP_4547 or PP_5183 or PP_5184 or PP_5299 or PP_2178

32. gamma glutamyl putrescine oxidase
   Gamma-glutamyl-putrescine + H2O + O2 -> Gamma-glutamyl-gamma-butyraldehyde + Hydrogen peroxide + Ammonium  (cytosol)
   Genes: PP_2448 or PP_3146 or PP_4548 or PP_4020 or PP_5273

33. glucarate dehydratase, EC 4.2.1.40
   D-Glucarate -> 5-Dehydro-4-deoxy-D-glucarate + H2O  (cytosol)
   Genes: PP_4757

34. gluconokinase, EC 2.7.1.12
   ATP + D-Gluconate -> 6-Phospho-D-gluconate + ADP + H+  (cytosol)
   Genes: gnuK

35. hydroxypyruvate isomerase, EC 5.3.1.22
   Hydroxypyruvate <-> 2-Hydroxy-3-oxopropanoate  (cytosol)
   Genes: PP_4298

36. tartronate semialdehyde reductase, EC 1.1.1.60
   2-Hydroxy-3-oxopropanoate + H+ + Nicotinamide adenine dinucleotide - reduced <-> (R)-Glycerate + Nicotinamide adenine dinucleotide  (cytosol)
   Genes: PP_4299

37. Hydroxypyruvate reductase NADPH, EC 1.1.1, 1.1.1.79, 1.1.1.81
   H+ + Hydroxypyruvate + Nicotinamide adenine dinucleotide phosphate - reduced -> (R)-Glycerate + Nicotinamide adenine dinucleotide phosphate  (cytosol)
   Genes: PP_4300

38. 3 Methylbutanoyl CoA acceptor 2 3 oxidoreductase, EC 1.3.99.10
   Flavin adenine dinucleotide oxidized + Isovaleryl-CoA -> 3-Methylbut-2-enoyl-CoA + Flavin adenine dinucleotide reduced  (cytosol)
   Genes: PP_4064

39. 2 oxopent 4 enoate hydratase, EC 4.2.1.80
   H2O + 2-Oxopent-4-enoate -> 4-Hydroxy-2-oxopentanoate  (cytosol)
   Genes: pWW0_094

40. 4 hydroxy 2 oxopentanoate aldolase, EC 4.1.2, 4.1.2.n4, 4.1.3.39
   4-Hydroxy-2-oxopentanoate -> Acetaldehyde + Pyruvate  (cytosol)
   Genes: pWW0_092

41. aldehyde dehydrogenase acetaldehyde NAD, EC 1.2.1.3
   Acetaldehyde + H2O + Nicotinamide adenine dinucleotide -> Acetate + 2 H+ + Nicotinamide adenine dinucleotide - reduced  (cytosol)
   Genes: PP_2589 or PP_0545 or PP_2694

42. methylisocitrate lyase, EC 4.1.3.30
   Methylisocitrate <-> Pyruvate + Succinate  (cytosol)
   Genes: PP_2334

43. Propanoyl CoA succinate CoA transferase, EC 2.8.3.1
   Propanoyl-CoA + Succinate -> Propionate (n-C3:0) + Succinyl-CoA  (cytosol)
   Genes: PP_0154
   MetaNetX MNXR103103

44. Phosphoglycolate phosphatase, EC 3.1.3.18
   2-Phosphoglycolate + H2O -> Glycolate + Phosphate  (cytosol)
   Genes: PP_0416 or PP_1764

45. phosphomannomutase, EC 5.4.2.8
   D-Mannose 1-phosphate <-> D-Mannose 6-phosphate  (cytosol)
   Genes: PP_5288
   MetaNetX MNXR115912

46. mannose 6 phosphate isomerase, EC 5.3.1.8
   D-Mannose 6-phosphate <-> D-Fructose 6-phosphate  (cytosol)
   Genes: PP_1277
   MetaNetX MNXR101382

47. Allulose 6-phosphate epimerase, EC 5.1.3, 5.1.3.-
   Allulose 6-phosphate <-> D-Fructose 6-phosphate  (cytosol)
   Genes: alsE

48. Mannitol-1-phosphate 5-dehydrogenase, EC 1.1.1.17
   D-Mannitol 1-phosphate + Nicotinamide adenine dinucleotide <-> D-Fructose 6-phosphate + H+ + Nicotinamide adenine dinucleotide - reduced  (cytosol)
   Genes: mtlD

49. Sorbitol-6-phosphate dehydrogenase, EC 1.1.1.140
   Nicotinamide adenine dinucleotide + D-Sorbitol 6-phosphate <-> D-Fructose 6-phosphate + H+ + Nicotinamide adenine dinucleotide - reduced  (cytosol)
   Genes: srlD

50. Phosphate acetyltransferase, EC 2.3.1.222, 2.3.1.8
   Phosphate + Propanoyl-CoA -> Coenzyme A + Propanoyl phosphate  (cytosol)
   Genes: PP_0774

51. ribose 1 phosphokinase
   ATP + Alpha-D-Ribose 1-phosphate -> ADP + H+ + D-Ribose 1,5-bisphosphate  (cytosol)

52. ribose 1 5 bisphosphokinase, EC 2.7.4.23
   ATP + D-Ribose 1,5-bisphosphate -> ADP + 5-Phospho-alpha-D-ribose 1-diphosphate  (cytosol)
   Genes: PP_4469

53. UDPglucose 4 epimerase, EC 5.1.3.2
   UDPglucose <-> UDPgalactose  (cytosol)
   Genes: PP_3129 or PP_0551 or PP_1803

54. UDPglucose--hexose-1-phosphate uridylyltransferase, EC 2.7.7.12
   Alpha-D-Galactose 1-phosphate + UDPglucose <-> D-Glucose 1-phosphate + UDPgalactose  (cytosol)
   Genes: galT

55. phosphoglucomutase, EC 5.4.2.2
   D-Glucose 1-phosphate <-> D-Glucose 6-phosphate  (cytosol)
   Genes: PP_5288 or PP_3578

56. Uridine hydrolase, EC 3.2.2.8
   H2O + Uridine -> D-Ribose + Uracil  (cytosol)
   Genes: Nuh

57. acyl CoA dehydrogenase pentanoyl CoA, EC 1.3.99.2
   Flavin adenine dinucleotide oxidized + Pentanoyl-CoA <-> Flavin adenine dinucleotide reduced + Pent-2-enoyl-CoA  (cytosol)
   Genes: PP_1893 or PP_2216

58. 2-hydroxyethyldisulfide reductase
   2-hydroxyethyldisulfide + 2 Reduced glutathione -> Oxidized glutathione + 2 Mercaptoethanol  (cytosol)
   Genes: PP_2933

59. Endopolygalacturonase  extracellular
   H2O + Pectin -> D-Galacturonate  (extracellular space)
   Genes: PGU1
   MetaNetX MNXR142830 Closed in the default model.

60. D Tagatose 1 phosphate kinase
   ATP + D-Tagatose-1-phosphate -> ADP + H+ + D-Tagatose 1,6-biphosphate  (cytosol)
   Genes: PfkB or None
   MetaNetX MNXR104664

61. Tricarballylate oxidase
   Ubiquinone-8 + Tricarballylate -> Cis-Aconitate + Ubiquinol-8  (cytosol)
   Genes: CitB and None
   MetaNetX MNXR104737

62. Propane-1,2-diol:NADP+ 1-oxidoreductase, EC 1.1.1
   H+ + D-Lactaldehyde + Nicotinamide adenine dinucleotide phosphate - reduced -> (R)-Propane-1,2-diol + Nicotinamide adenine dinucleotide phosphate  (cytosol)
   Genes: yahK

63. N-Acetylneuraminate lyase, EC 4.1.3.3
   N-Acetylneuraminate -> N-Acetyl-D-mannosamine + Pyruvate  (cytosol)
   Genes: nanA

64. N-acetyl-D-mannosamine kinase, EC 2.7.1.60
   N-Acetyl-D-mannosamine + ATP -> N-Acetyl-D-mannosamine 6-phosphate + ADP + H+  (cytosol)
   Genes: nanK

65. N-acetylmannosamine 6-phosphate epimerase, EC 5.1.3.9
   N-Acetyl-D-mannosamine 6-phosphate <-> N-Acetyl-D-glucosamine 6-phosphate  (cytosol)
   Genes: nanE

66. N-acetylglucosamine-6-phosphate deacetylase, EC 3.5.1.25
   N-Acetyl-D-glucosamine 6-phosphate + H2O -> Acetate + D-Glucosamine 6-phosphate  (cytosol)
   Genes: nagA

67. Glucosamine-6-phosphate deaminase, EC 3.5.99.6
   D-Glucosamine 6-phosphate + H2O -> D-Fructose 6-phosphate + Ammonium  (cytosol)
   Genes: nagB

68. Allose kinase, EC 2.7.1.55
   D-Allose + ATP -> ADP + D-Allose 6-phosphate + H+  (cytosol)
   Genes: alsK

69. Allose 6-phosphate isomerase, EC 5.3.1.6
   D-Allose 6-phosphate <-> Allulose 6-phosphate  (cytosol)
   Genes: rpiB

70. L-arabinose isomerase, EC 5.3.1.4, 5.3.1.5
   L-Arabinose <-> L-Ribulose  (cytosol)
   Genes: araA

71. L-ribulokinase (L-ribulose), EC 2.7.1.16
   ATP + L-Ribulose -> ADP + H+ + L-Ribulose 5-phosphate  (cytosol)
   Genes: araB

72. L-ribulose-phosphate 4-epimerase, EC 5.1.3.4
   L-Ribulose 5-phosphate <-> D-Xylulose 5-phosphate  (cytosol)
   Genes: araD or ulaF or sgbE

73. Dihydroxyacetone phosphotransferase, EC 2.7.1.121
   Dihydroxyacetone + Phosphoenolpyruvate -> Dihydroxyacetone phosphate + Pyruvate  (cytosol)
   Genes: dhaK and dhaM and ptsI and ptsH and dhaL

74. L-fucose isomerase, EC 5.3.1.3
   L-Fucose <-> L-fuculose  (cytosol)
   Genes: fucI

75. L-fuculokinase, EC 2.7.1.51
   ATP + L-fuculose -> ADP + L-Fuculose 1-phosphate + H+  (cytosol)
   Genes: fucK

76. Galactokinase, EC 2.7.1.6
   ATP + D-Galactose <-> ADP + Alpha-D-Galactose 1-phosphate + H+  (cytosol)
   Genes: galK

77. Galactitol-1-phosphate dehydrogenase, EC 1.1.1.251, 1.1.1.
   Galactitol 1-phosphate + Nicotinamide adenine dinucleotide <-> H+ + Nicotinamide adenine dinucleotide - reduced + D-Tagatose 6-phosphate  (cytosol)
   Genes: gatD

78. Phosphofructokinase, EC 2.7.1.11, 2.7.1.144, 2.7.1.56
   ATP + D-Tagatose 6-phosphate -> ADP + H+ + D-Tagatose 1,6-biphosphate  (cytosol)
   Genes: pfkA

79. Lyxose isomerase, EC 5.3.1.-
   L-Lyxose -> L-Xylulose  (cytosol)
   Genes: rhaA Closed in the default model.

80. L-xylulokinase, EC 2.7.1.53
   ATP + L-Xylulose -> ADP + H+ + L-Xylulose 5-phosphate  (cytosol)
   Genes: araB or lyxK

81. L-xylulose 5-phosphate 3-epimerase, EC 5.-.-.-, 5.1.3.22
   L-Xylulose 5-phosphate -> L-Ribulose 5-phosphate  (cytosol)
   Genes: ulaE or sgbU

82. Malate decarboxylating oxidoreductase (decarboxylating), EC 1.1.1.83
   D-Malate + Nicotinamide adenine dinucleotide -> CO2 + Nicotinamide adenine dinucleotide - reduced + Pyruvate  (cytosol)
   Genes: dmlA

83. 1-O-Methyl-Beta-D-glucuronidase
   H2O + 1-O-methyl-Beta-D-glucuronate -> D-Glucuronate + Methanol  (cytosol)
   Genes: uidA

84. L(+)-tartrate dehydratase, EC 4.2.1.32
   L-tartrate -> H2O + Oxaloacetate  (cytosol)
   Genes: ttdB and ttdA

85. 2 methylcitrate synthase, EC 4.1.3.31
   H2O + Oxaloacetate + Propanoyl-CoA -> 2-Methylcitrate + Coenzyme A + H+  (cytosol)
   Genes: PP_2335

86. 2 methylcitrate dehydratase, EC 4.2.1.79
   2-Methylcitrate -> Cis-2-Methylaconitate + H2O  (cytosol)
   Genes: prpD
   MetaNetX MNXR101414

87. 2 methylisocitrate dehydratase, EC 4.2.1.99
   Cis-2-Methylaconitate + H2O <-> Methylisocitrate  (cytosol)
   Genes: PP_2336

88. Deoxyribokinase, EC 2.7.1.15
   ATP + Deoxyribose -> 2-Deoxy-D-ribose 5-phosphate + ADP + H+  (cytosol) Closed in the default model.

89. Deoxyribose-phosphate aldolase, EC 4.1.2.4
   2-Deoxy-D-ribose 5-phosphate -> Acetaldehyde + Glyceraldehyde 3-phosphate  (cytosol)
   Rhea http://identifiers.org/rhea/12821, http://identifiers.org/rhea/12822

90. Xylose isomerase, EC 5.3.1.5
   D-Xylose -> D-Xylulose  (cytosol)
   Rhea http://identifiers.org/rhea/22816, http://identifiers.org/rhea/22817

91. Xylulokinase, EC 2.7.1.17
   ATP + D-Xylulose -> ADP + H+ + D-Xylulose 5-phosphate  (cytosol)
   Rhea http://identifiers.org/rhea/10964, http://identifiers.org/rhea/10965

92. maltooligosyltrehalose trehalohydrolase maltosyltrehalose
   H2O + Maltosyltrehalose -> Maltose + Trehalose  (cytosol)
   Genes: PP_4051
   MetaNetX MNXR101706

93. maltose trehalose isomerase, EC 5.4.99.6
   Trehalose <-> Maltose  (cytosol)
   Genes: PP_4059 or PP_2918

94. Amylomaltase, EC 2.4.1.25
   Maltose + Maltotriose <-> D-Glucose + Maltotetraose  (cytosol)
   Genes: PP_4052

95. maltooligosyltrehalose synthase maltotetraose
   Maltotetraose -> Maltosyltrehalose  (cytosol)
   Genes: PP_4053
   MetaNetX MNXR101711

Genes: 12633_00987, Nuh, PP_0545, PP_2694, PP_1616, PP_2680, PP_3463, PP_3464, PP_3465, PP_2589, PP_3530, PP_4034, PP_1001, PP_3378, paaF, PP_0794, PP_0838, PP_4169, PP_3601, PP_3598, PP_5298, PP_2179, PP_1842, PP_2448, PP_3146, PP_4548, PP_4020, PP_5273, PP_3148, PP_4399, PP_4547, PP_5183, PP_5184, PP_5299, PP_2178, PP_4757, PP_1075, gnuK, paaH, pWW0_092, PP_4298, PP_4300, PP_1277, PP_4064, prpD, PP_2334, PP_2335, PP_2336, PP_4051, PP_4053, PP_4059, PP_2918, pWW0_094, paaZ, paaJ, paaI, a23974_02656, a23974_02657, a23974_02658, a23974_02659, a23974_02660, a23974_02651, PP_0416, PP_1764, PP_5288, PP_3578, PP_0154, PP_0774, PP_4469, PP_2458, paaG, PP_4299, PP_3129, PP_0551, PP_1803, PP_1893, PP_2216, PP_2933, PP_4052, PGU1, PfkB, None, CitB, yahK, nagA, nanE, nanA, nanK, alsK, rpiB, alsE, araA, araB, atoA, atoD, dhaK, dhaM, ptsI, ptsH, dhaL, fucI, fucK, ygbL, fucA, galK, galT, gatD, pfkA, nagB, ybiV, umpH, rhaA, lyxK, ulaE, sgbU, araD, ulaF, sgbE, dmlA, uidA, mtlD, srlD, ttdB, ttdA